Chlorocyclohexane and chlorobenzene degradation in Alistipes shahii (metagenomic species pangenome msp_0196)
Subsystem of Gut microbiome atlas model msp_0196, a genome-scale metabolic model of Alistipes shahii (metagenomic species pangenome msp_0196). It holds 5 reactions.
The model file names no subsystems; reactions are grouped by the subsystem or pathway that their identifiers have in BiGG, VMH, KEGG or MetaCyc, so a group may be only a fragment of its pathway.

1. Chloroacetic acid halidohydrolase, EC 3.8.1.2, 3.8.1.3
   H2O + Chloroacetic acid ⇌ H+ + Cl- + Glycolate  (cytosol)

2. 1,3,4,6-Tetrachloro-1,4-cyclohexadiene chlorohydrolase, EC 3.8.1.5
   H2O + 1,3,4,6-Tetrachloro-1,4-cyclohexadiene ⇌ H+ + Cl- + 2,4,5-Trichloro-2,5-cyclohexadiene-1-ol  (cytosol)

3. rxn03671, EC 3.8.1.5
   H2O + 2,4,5-Trichloro-2,5-cyclohexadiene-1-ol ⇌ H+ + Cl- + 2,5-Dichloro-2,5-cyclohexadiene-1,4-diol  (cytosol)

4. beta-hexachlorocyclohexane halidohydrolase, EC 3.8.1.5
   H2O + beta-BHC ⇌ H+ + Cl- + beta-2,3,4,5,6-Pentachlorocyclohexanol  (cytosol)

5. beta-2,3,4,5,6-Pentachlorocyclohexanol halidohydrolase, EC 3.8.1.5
   H2O + beta-2,3,4,5,6-Pentachlorocyclohexanol ⇌ H+ + Cl- + beta-2,3,5,6-Tetrachloro-1,4-cyclohexanediol  (cytosol)